One subsystem of Pelethosoma_merdigallinarum_corn_gapFilled_adapted (ParkinsonLab/Chicken_microbiome), a genome-scale metabolic model of an organism or community that the file does not name: 6 reactions and 1 gene.
The model file names no subsystems; reactions are grouped by the subsystem or pathway that their identifiers have in BiGG, VMH, KEGG or MetaCyc, so a group may be only a fragment of its pathway.

reaction | equation | compartment | EC | gene rule | PMID
Dodecanoyl-[acyl-carrier-protein] hydrolase | H2O + Dodecanoyl-ACP → H+ + ACP + ddca | cytosol | 3.1.2.21 | k141_234_9393_11558 | -
fatty-acyl-ACP hydrolase | H2O + Decanoyl-ACP → H+ + ACP + Decanoate | cytosol | 3.1.2.14 | - | -
fatty-acyl-ACP hydrolase | H2O + Myristoyl-ACP → H+ + ACP + Myristic acid | cytosol | 3.1.2.14 | - | -
fatty-acyl-ACP hydrolase | H2O + Octanoyl-ACP → H+ + ACP + octanoate | cytosol | 3.1.2.14 | - | -
fatty-acyl-ACP hydrolase | H2O + Octadecanoyl-ACP → H+ + ACP + ocdca | cytosol | 3.1.2.14 | - | -
RXN-9548 | H2O + Stearoyl-[acyl-carrier protein] → H+ + ACP + ocdca | cytosol | 3.1.2.14 | - | -

Subsystem: bacterial bioluminescence